Taurine and hypotaurine metabolism - Yersinia enterocolitica subsp. palearctica 105.5R(r) (serotype:O:9)
KEGG pathway yep00430
Organism: Yersinia enterocolitica subsp. palearctica 105.5R(r) (serotype:O:9) (Prokaryotes > Bacteria > Enterobacteria > Yersinia)
Genes are placed on KEGG's reference pathway by orthology. The organism may not use every step.
Class: Metabolism > Metabolism of other amino acids

Phosphate acetyltransferase-acetate kinase pathway, acetyl-CoA => acetate (module M00579, complete in this genome):
(1) Acetyl-CoA <=> Acetyl phosphate. Acetyl-CoA + Orthophosphate <=> CoA + Acetyl phosphate (R00230, EC 2.3.1.8). Catalysed by phosphate acetyltransferase: YE105_C2776.
(2) Acetyl phosphate <=> Acetate. ATP + Acetate <=> ADP + Acetyl phosphate (R00315, EC 2.7.2.1). Catalysed by acetate kinase: YE105_C2775.

Further reactions:
L-Cysteate => Taurine. L-Cysteate <=> Taurine + CO2 (R01682, EC 4.1.1.15). Catalysed by glutamate decarboxylase: YE105_C3391.
Taurine => 5-L-Glutamyl-taurine. (5-L-Glutamyl)-peptide + Taurine <=> Peptide + 5-L-Glutamyl-taurine (R01687, EC 2.3.2.2). Catalysed by gamma-glutamyltranspeptidase / glutathione hydrolase: YE105_C1092.
Taurine => Aminoacetaldehyde + Sulfite. Taurine + 2-Oxoglutarate + Oxygen <=> Sulfite + Aminoacetaldehyde + Succinate + CO2 (R05320, EC 1.14.11.17). Catalysed by taurine dioxygenase: YE105_C3660.
3-Sulfino-L-alanine => Hypotaurine. 3-Sulfino-L-alanine <=> Hypotaurine + CO2 (R02466, EC 4.1.1.15). Catalysed by glutamate decarboxylase: YE105_C3391.

Compounds on the reference map, across all species:
Pyruvate; Acetyl-CoA; L-Glutamate; 2-Oxoglutarate; Acetate; L-Alanine; Acetaldehyde; Sulfite; L-Cysteine; Acetyl phosphate; Taurine; L-Cysteate; Hypotaurine; Sulfoacetaldehyde; 3-Sulfino-L-alanine; Cysteamine; Taurocyamine; N-Phosphotaurocyamine; Taurocholate; 2-Hydroxyethanesulfonate; 5-L-Glutamyl-taurine; Aminoacetaldehyde; Sulfoacetate; Sulfoacetyl-CoA

Modules complete in this genome:
Phosphate acetyltransferase-acetate kinase pathway, acetyl-CoA => acetate (M00579)

Related pathways:
Cysteine and methionine metabolism; Cyanoamino acid metabolism; Glutathione metabolism; Pyruvate metabolism; Sulfur metabolism
